# Metabolic pathways - Aspergillus chevalieri (part 10 of 10)
KEGG pathway ache01100
Organism: Aspergillus chevalieri (Eukaryotes > Fungi > Ascomycetes > Eurotiomycetes)
The steps and any description are KEGG's general ones. This genome's genes are matched to them by orthology.
Only part of this genome's gene assignments is listed here.

Further reactions
* Cyanate <=> Carbamate. Cyanate + H+ + HCO3- <=> CO2 + Carbamate (R03546, EC 4.2.1.104). Catalysed by cyanate lyase: CYN1 (ACHE_60336A).
* Carbamate <=> Carbamoyl phosphate. ATP + Carbamate <=> ADP + Carbamoyl phosphate (R01395, EC 6.3.5.5). Catalysed by carbamoyl-phosphate synthase large subunit: CPA2; carbamoyl-phosphate synthase small subunit: CPA1; carbamoyl-phosphate synthase / aspartate carbamoyltransferase: ACHE_60114A.
* D-Allose 6-phosphate <=> D-Allulose 6-phosphate (R09030, EC 5.3.1.6). Catalysed by ribose 5-phosphate isomerase B: ACHE_40614S.
* Linoleate <=> Phosphatidylcholine. Phosphatidylcholine + H2O <=> 1-Acyl-sn-glycero-3-phosphocholine + Linoleate (R07064, EC 3.1.1.4). Catalysed by cytosolic phospholipase A2: ACHE_40672A.
* Glutaminyl-tRNA <=> L-Glutamine. ATP + L-Glutamine + tRNA(Gln) <=> AMP + Diphosphate + Glutaminyl-tRNA (R03652, EC 6.1.1.18). Catalysed by glutaminyl-tRNA synthetase: ACHE_30045A.
* 5,6-Dihydroxyindole <=> Indole-5,6-quinone. 2 5,6-Dihydroxyindole + Oxygen <=> 2 Indole-5,6-quinone + 2 H2O (R04884, EC 1.14.18.1). Catalysed by tyrosinase: ACHE_21217S, ACHE_40106S, ACHE_41013A, ACHE_50006S.
* Aminoacetone <=> Methylglyoxal. Aminoacetone + H2O + Oxygen <=> Methylglyoxal + Ammonia + Hydrogen peroxide (R02529, EC 1.4.3.21, 1.4.3.4). Catalysed by monoamine oxidase: ACHE_51294A, ACHE_80191S; primary-amine oxidase: ACHE_20029A, ACHE_40206A, ACHE_40359A, ACHE_50629A.
* Phylloquinone <=> Phylloquinol. Phylloquinone + NADH + H+ <=> Phylloquinol + NAD+ (R03816, EC 1.6.5.2). Catalysed by NAD(P)H dehydrogenase (quinone): ALTA7.
* Tryparedoxin <=> Tryparedoxin disulfide. 2'-Deoxyribonucleoside diphosphate + Tryparedoxin disulfide + H2O <=> Ribonucleoside diphosphate + Tryparedoxin (R08363, EC 1.17.4.1). Catalysed by ribonucleoside-diphosphate reductase subunit M1: RNR1; ribonucleoside-diphosphate reductase subunit M2: RNR2.
* Protein lysine <=> Protein N6-methyl-L-lysine. Protein lysine + S-Adenosyl-L-methionine <=> Protein N6-methyl-L-lysine + S-Adenosyl-L-homocysteine (R03875, EC 2.1.1.354, 2.1.1.355, 2.1.1.359, 2.1.1.360). Catalysed by [histone H3]-lysine9 N-trimethyltransferase SUV39H: ACHE_30207S; [histone H3]-lysine4 N-trimethyltransferase SETD1: SET1 (ACHE_20429A); [histone H3]-lysine79 N-trimethyltransferase: DOT1 (ACHE_41229S); [histone H3]-lysine36 N-trimethyltransferase: SET2 (ACHE_20468S).
* Protein N6-methyl-L-lysine <=> Protein N6,N6-dimethyl-L-lysine. S-Adenosyl-L-methionine + Protein N6-methyl-L-lysine <=> S-Adenosyl-L-homocysteine + Protein N6,N6-dimethyl-L-lysine (R04866, EC 2.1.1.354, 2.1.1.355, 2.1.1.359, 2.1.1.360, 2.1.1.362). Catalysed by [histone H3]-lysine9 N-trimethyltransferase SUV39H: ACHE_30207S; [histone H3]-lysine4 N-trimethyltransferase SETD1: SET1; [histone H3]-lysine79 N-trimethyltransferase: DOT1; [histone H4]-N-methyl-L-lysine20 N-methyltransferase: SET9 (ACHE_50381A); [histone H3]-lysine36 N-trimethyltransferase: SET2.
* Protein N6,N6-dimethyl-L-lysine <=> Protein N6,N6,N6-trimethyl-L-lysine. S-Adenosyl-L-methionine + Protein N6,N6-dimethyl-L-lysine <=> S-Adenosyl-L-homocysteine + Protein N6,N6,N6-trimethyl-L-lysine (R04867, EC 2.1.1.354, 2.1.1.355, 2.1.1.359, 2.1.1.360). Catalysed by [histone H3]-lysine9 N-trimethyltransferase SUV39H: ACHE_30207S; [histone H3]-lysine4 N-trimethyltransferase SETD1: SET1; [histone H3]-lysine79 N-trimethyltransferase: DOT1; [histone H3]-lysine36 N-trimethyltransferase: SET2.
* Glutaminyl-tRNA <=> L-Glutamyl-tRNA(Gln). Glutaminyl-tRNA + L-Glutamate + Orthophosphate + ADP <=> L-Glutamyl-tRNA(Gln) + L-Glutamine + ATP + H2O (R03905, EC 6.3.5.7). Catalysed by aspartyl-tRNA(Asn)/glutamyl-tRNA(Gln) amidotransferase subunit A: HER2 (ACHE_40280S); aspartyl-tRNA(Asn)/glutamyl-tRNA(Gln) amidotransferase subunit B: ACHE_21126A.
* 3-Hydroxyisovaleryl-CoA <=> 3-Methylcrotonyl-CoA. 3-Hydroxyisovaleryl-CoA <=> 3-Methylcrotonyl-CoA + H2O (R04137, EC 4.2.1.17). Catalysed by enoyl-CoA hydratase: ACHE_40605A.
* Globoside <=> alpha-D-Galactosyl-(1->4)-beta-D-galactosyl-(1->4)-beta-D-glucosyl-(1<->1)-ceramide. alpha-D-Galactosyl-(1->4)-beta-D-galactosyl-(1->4)-beta-D-glucosyl-(1<->1)-ceramide + N-Acetyl-D-galactosamine <=> Globoside + H2O (R04184, EC 3.2.1.52). Catalysed by hexosaminidase: HEX1.
* alpha-D-Galactosyl-(1->4)-beta-D-galactosyl-(1->4)-beta-D-glucosyl-(1<->1)-ceramide <=> Lactosylceramide. alpha-D-Galactosyl-(1->4)-beta-D-galactosyl-(1->4)-beta-D-glucosyl-(1<->1)-ceramide + H2O <=> D-Galactose + Lactosylceramide (R03618, EC 3.2.1.22). Catalysed by alpha-galactosidase: ACHE_70169S.
* (2S,3S)-3-Hydroxy-2-methylbutanoyl-CoA <=> 2-Methylacetoacetyl-CoA. (2S,3S)-3-Hydroxy-2-methylbutanoyl-CoA + NAD+ <=> 2-Methylacetoacetyl-CoA + NADH + H+ (R04203, EC 1.1.1.35). Catalysed by 3-hydroxyacyl-CoA dehydrogenase: ACHE_10484S.
* (2S,3S)-3-Hydroxy-2-methylbutanoyl-CoA <=> 2-Methylbut-2-enoyl-CoA. (2S,3S)-3-Hydroxy-2-methylbutanoyl-CoA <=> 2-Methylbut-2-enoyl-CoA + H2O (R04204, EC 4.2.1.17). Catalysed by enoyl-CoA hydratase: ACHE_40605A.
* 2-Methylbut-2-enoyl-CoA <=> (S)-2-Methylbutanoyl-CoA. (S)-2-Methylbutanoyl-CoA + Acceptor <=> 2-Methylbut-2-enoyl-CoA + Reduced acceptor (R03172, EC 1.3.8.5, 1.3.8.7). Catalysed by acyl-CoA dehydrogenase: ACHE_20521S, ACHE_51254A, ACHE_70842S; short-chain 2-methylacyl-CoA dehydrogenase: ACHE_30604A.
* 2-Aminoethylphosphonate <=> CMP-2-aminoethylphosphonate. CTP + 2-Aminoethylphosphonate <=> Diphosphate + CMP-2-aminoethylphosphonate (R04247, EC 2.7.7.14). Catalysed by ethanolamine-phosphate cytidylyltransferase: ACHE_20410A.
* CMP-2-aminoethylphosphonate <=> Diacylglyceryl-2-aminoethylphosphonate. CMP-2-aminoethylphosphonate + 1,2-Diacyl-sn-glycerol <=> CMP + Diacylglyceryl-2-aminoethylphosphonate (R04920, EC 2.7.8.1). Catalysed by ethanolaminephosphotransferase: ACHE_60620S, ACHE_70411S.
* trans-3-Hydroxy-L-proline <=> 1-Pyrroline-2-carboxylate. trans-3-Hydroxy-L-proline <=> 1-Pyrroline-2-carboxylate + H2O (R04374, EC 4.2.1.77). Catalysed by trans-L-3-hydroxyproline dehydratase: ACHE_51054S.
* O-1-Alk-1-enyl-2-acyl-sn-glycero-3-phosphoethanolamine <=> 1-Alkenyl-2-acylglycerol. O-1-Alk-1-enyl-2-acyl-sn-glycero-3-phosphoethanolamine + CMP <=> 1-Alkenyl-2-acylglycerol + CDP-ethanolamine (R07384, EC 2.7.8.1). Catalysed by ethanolaminephosphotransferase: ACHE_60620S, ACHE_70411S.
* O-1-Alk-1-enyl-2-acyl-sn-glycero-3-phosphoethanolamine <=> 2-Acyl-1-(1-alkenyl)-sn-glycero-3-phosphate. O-1-Alk-1-enyl-2-acyl-sn-glycero-3-phosphoethanolamine + H2O <=> 2-Acyl-1-(1-alkenyl)-sn-glycero-3-phosphate + Ethanolamine (R07385, EC 3.1.4.4). Catalysed by phospholipase D1/2: ACHE_60341S, ACHE_60968S, SPO14.
* N-Acetyl-D-galactosaminyl-(N-acetylneuraminyl)-D-galactosyl-D-glucosylceramide <=> GM3. N-Acetyl-D-galactosaminyl-(N-acetylneuraminyl)-D-galactosyl-D-glucosylceramide + H2O <=> GM3 + N-Acetyl-D-galactosamine (R04586, EC 3.2.1.52). Catalysed by hexosaminidase: HEX1.
* 5-Hydroxyindoleacetaldehyde <=> 5-Hydroxyindoleacetate. 5-Hydroxyindoleacetaldehyde + NAD+ + H2O <=> 5-Hydroxyindoleacetate + H+ + NADH (R04903, EC 1.2.1.3). Catalysed by aldehyde dehydrogenase (NAD+): ACHE_10649A, ALD2, ACHE_11460A, ACHE_20079S, ACHE_40358S, ALD5_1, ALD5_2, ALD5_3.
* 5-Hydroxykynurenamine <=> 4,6-Dihydroxyquinoline. 5-Hydroxykynurenamine + H2O + Oxygen <=> 4,6-Dihydroxyquinoline + Ammonia + Hydrogen peroxide + H2O (R04908, EC 1.4.3.4). Catalysed by monoamine oxidase: ACHE_51294A, ACHE_80191S.
* 5-Hydroxykynurenamine <=> 5-Hydroxykynurenine. 5-Hydroxykynurenamine + CO2 <=> 5-Hydroxykynurenine (R04909, EC 4.1.1.28). Catalysed by aromatic-L-amino-acid/L-tryptophan decarboxylase: ACHE_40347A.
* Se-Methyl-L-selenocysteine <=> Methaneselenol. Se-Methyl-L-selenocysteine + H2O <=> Pyruvate + Ammonia + Methaneselenol (R09366, EC 4.4.1.1). Catalysed by cystathionine gamma-lyase: CYS3.
* L-Selenocysteine <=> L-Selenocystathionine. O-Phosphorylhomoserine + L-Selenocysteine <=> L-Selenocystathionine + Orthophosphate (R04944, EC 2.5.1.48). Catalysed by cystathionine gamma-synthase: ACHE_50114A, ACHE_50504A, ACHE_70546S.
* L-Selenocystathionine <=> Selenohomocysteine. L-Selenocystathionine + H2O <=> Selenohomocysteine + Ammonia + Pyruvate (R04941, EC 4.4.1.13). Catalysed by cysteine-S-conjugate beta-lyase: STR3.
* Selenohomocysteine <=> L-Selenomethionine. Selenohomocysteine + 5-Methyltetrahydropteroyltri-L-glutamate <=> L-Selenomethionine + Tetrahydropteroyltri-L-glutamate (R09365, EC 2.1.1.14). Catalysed by 5-methyltetrahydropteroyltriglutamate--homocysteine methyltransferase: MET6.
* L-Selenomethionine <=> Methaneselenol. L-Selenomethionine + H2O <=> Methaneselenol + Ammonia + 2-Oxobutanoate (R04770, EC 4.4.1.1). Catalysed by cystathionine gamma-lyase: CYS3.
* L-Selenomethionine <=> Selenomethionyl-tRNA(Met). ATP + L-Selenomethionine + tRNA(Met) <=> AMP + Diphosphate + Selenomethionyl-tRNA(Met) (R04773, EC 6.1.1.10). Catalysed by methionyl-tRNA synthetase: RAR1 (ACHE_30981A), MSM1 (ACHE_70799S).
* L-Selenocysteine <=> L-Selenocystathionine. O-Succinyl-L-homoserine + L-Selenocysteine <=> L-Selenocystathionine + Succinate (R04946, EC 2.5.1.48). Catalysed by cystathionine gamma-synthase: ACHE_50114A, ACHE_50504A, ACHE_70546S.
* D-Urobilinogen <=> Bilirubin beta-diglucuronide. Bilirubin beta-diglucuronide + 2 H2O + 3 Reduced acceptor <=> D-Urobilinogen + 2 D-Glucuronate + 3 Acceptor (R04979, EC 3.2.1.31). Catalysed by beta-glucuronidase: ACHE_20336A.
* GA2 <=> Lactosylceramide. GA2 + H2O <=> Lactosylceramide + N-Acetyl-D-galactosamine (R03492, EC 3.2.1.52). Catalysed by hexosaminidase: HEX1.
* trans-3-Chloroacrylic acid <=> trans-3-Chloroallyl aldehyde. trans-3-Chloroallyl aldehyde + H2O <=> trans-3-Chloroacrylic acid + 2 H+ (R05237, EC 1.2.1.3). Catalysed by aldehyde dehydrogenase (NAD+): ACHE_10649A, ALD2, ACHE_11460A, ACHE_20079S, ACHE_40358S, ALD5_1, ALD5_2, ALD5_3.
* trans-3-Chloroallyl aldehyde <=> trans-3-Chloro-2-propene-1-ol. trans-3-Chloro-2-propene-1-ol + NAD+ <=> trans-3-Chloroallyl aldehyde + NADH + H+ (R05233, EC 1.1.1.1). Catalysed by S-(hydroxymethyl)glutathione dehydrogenase / alcohol dehydrogenase: FLD1, FDH1_1; alcohol dehydrogenase, propanol-preferring: ACHE_40184A, ACHE_40608A, ACHE_51281A, ADH1_1, ADH1_2, ACHE_80579A.
* cis-3-Chloroacrylic acid <=> cis-3-Chloroallyl aldehyde. cis-3-Chloroallyl aldehyde + H2O <=> cis-3-Chloroacrylic acid + 2 H+ (R05238, EC 1.2.1.3). Catalysed by aldehyde dehydrogenase (NAD+): ACHE_10649A, ALD2, ACHE_11460A, ACHE_20079S, ACHE_40358S, ALD5_1, ALD5_2, ALD5_3.
* cis-3-Chloroallyl aldehyde <=> cis-3-Chloro-2-propene-1-ol. cis-3-Chloro-2-propene-1-ol + NAD+ <=> cis-3-Chloroallyl aldehyde + NADH + H+ (R05234, EC 1.1.1.1). Catalysed by S-(hydroxymethyl)glutathione dehydrogenase / alcohol dehydrogenase: FLD1, FDH1_1; alcohol dehydrogenase, propanol-preferring: ACHE_40184A, ACHE_40608A, ACHE_51281A, ADH1_1, ADH1_2, ACHE_80579A.
* Chloroacetic acid <=> Chloroacetaldehyde. Chloroacetaldehyde + NAD+ + H2O <=> Chloroacetic acid + NADH + H+ (R05286, EC 1.2.1.3). Catalysed by aldehyde dehydrogenase (NAD+): ACHE_10649A, ALD2, ACHE_11460A, ACHE_20079S, ACHE_40358S, ALD5_1, ALD5_2, ALD5_3.
* Chloroacetic acid <=> Glycolate. Chloroacetic acid + H2O <=> Glycolate + Hydrochloric acid (R05287, EC 3.8.1.2). Catalysed by 2-haloacid dehalogenase: ACHE_11115S, ACHE_40668A, ACHE_50321S.
* cis-2-Chloro-4-carboxymethylenebut-2-en-1,4-olide <=> 2-Chloromaleylacetate. cis-2-Chloro-4-carboxymethylenebut-2-en-1,4-olide + H2O <=> 2-Chloromaleylacetate (R05511, EC 3.1.1.45). Catalysed by carboxymethylenebutenolidase: ACHE_10072A, ACHE_11304S.
* 1-Phosphatidyl-1D-myo-inositol 3,5-bisphosphate <=> 1-Phosphatidyl-1D-myo-inositol 3-phosphate. ATP + 1-Phosphatidyl-1D-myo-inositol 3-phosphate <=> ADP + 1-Phosphatidyl-1D-myo-inositol 3,5-bisphosphate (R05802, EC 2.7.1.150). Catalysed by 1-phosphatidylinositol-3-phosphate 5-kinase: FAB1 (ACHE_11376A).
* L-Allothreonine <=> Glycine. L-Allothreonine <=> Glycine + Acetaldehyde (R06171, EC 4.1.2.48). Catalysed by threonine aldolase: ACHE_10448S, ACHE_20724A, ACHE_31341A, ACHE_41187A.
* D-Arabitol <=> D-Xylulose. D-Arabitol + NADP+ <=> D-Xylulose + NADPH + H+ (R07143, EC 1.1.1.287). Catalysed by D-arabinitol dehydrogenase (NADP+): ACHE_11636S.
* D-Arabitol <=> D-Ribulose. D-Arabitol + NADP+ <=> D-Ribulose + NADPH + H+ (R07144, EC 1.1.1.287). Catalysed by D-arabinitol dehydrogenase (NADP+): ACHE_11636S.
* D-Sorbitol <=> L-Sorbose. D-Sorbitol + NADP+ <=> L-Sorbose + NADPH + H+ (R07346, EC 1.1.1.289). Catalysed by sorbose reductase: ACHE_10087S, ACHE_11906S, ACHE_31392S, ACHE_50422S, LXR1_1 (ACHE_50429A), LXR1_2 (ACHE_50556S), ACHE_50662S, ACHE_50760S.
* 1-(1-Alkenyl)-sn-glycero-3-phosphoethanolamine <=> O-1-Alk-1-enyl-2-acyl-sn-glycero-3-phosphoethanolamine. O-1-Alk-1-enyl-2-acyl-sn-glycero-3-phosphoethanolamine + H2O <=> 1-(1-Alkenyl)-sn-glycero-3-phosphoethanolamine + Carboxylate (R07379, EC 3.1.1.4). Catalysed by cytosolic phospholipase A2: ACHE_40672A.
* (R)-Lipoate <=> Lipoyl-AMP. ATP + (R)-Lipoate <=> Diphosphate + Lipoyl-AMP (R07770, EC 6.3.1.20). Catalysed by lipoate---protein ligase: AIM22.
* 4-Fluorocatechol <=> 3-Fluoro-cis,cis-muconate. 4-Fluorocatechol + Oxygen <=> 3-Fluoro-cis,cis-muconate (R08115, EC 1.13.11.1). Catalysed by catechol 1,2-dioxygenase: ACHE_20777A, ACHE_60040S.
* 4-Fluoromuconolactone <=> 2-Maleylacetate. 4-Fluoromuconolactone + H2O <=> 2-Maleylacetate + Hydrofluoric acid (R08121, EC 3.1.1.45). Catalysed by carboxymethylenebutenolidase: ACHE_10072A, ACHE_11304S.
* Phosphatidylinositol-3,4,5-trisphosphate <=> 1-Phosphatidyl-1D-myo-inositol 3,4-bisphosphate. Phosphatidylinositol-3,4,5-trisphosphate + H2O <=> 1-Phosphatidyl-1D-myo-inositol 3,4-bisphosphate + Orthophosphate (R09827, EC 3.1.3.36). Catalysed by inositol polyphosphate 5-phosphatase INPP5B/F: ACHE_21344S; synaptojanin: INP52.
* 1D-chiro-Inositol <=> 1-Keto-D-chiro-inositol. 1D-chiro-Inositol + NAD+ <=> 1-Keto-D-chiro-inositol + NADH + H+ (R09951, EC 1.1.1.369). Catalysed by myo-inositol 2-dehydrogenase / D-chiro-inositol 1-dehydrogenase: ACHE_10129A, ACHE_30030A, ACHE_40994S.
* Linamarin <=> Acetone cyanohydrin. Linamarin + H2O <=> Acetone cyanohydrin + beta-D-Glucose (R10040, EC 3.2.1.21). Catalysed by beta-glucosidase: ACHE_11466S, ACHE_20342S, ACHE_30010A, ACHE_30407A, ACHE_40332S, ACHE_41017A, ACHE_50074A, ACHE_60666S, ACHE_61024A, ACHE_80671S.
* Propan-2-ol <=> Acetone. Propan-2-ol + NAD+ <=> Acetone + NADH + H+ (R10703, EC 1.1.1.-). Catalysed by alcohol dehydrogenase: ACHE_70912A.
* 2-Aminoethylphosphonate <=> (2-Amino-1-hydroxyethyl)phosphonate. 2-Aminoethylphosphonate + 2-Oxoglutarate + Oxygen <=> (2-Amino-1-hydroxyethyl)phosphonate + Succinate + CO2 (R10724, EC 1.14.11.46). Catalysed by 2-aminoethylphosphonate dioxygenase: ACHE_70898S.
* L-Rhamnose <=> L-Rhamnono-1,4-lactone. L-Rhamnose + NADP+ <=> L-Rhamnono-1,4-lactone + NADPH + H+ (R10788, EC 1.1.1.377, 1.1.1.378). Catalysed by L-rhamnose 1-dehydrogenase: ACHE_31306A, DHG2.
* Very-long-chain (3R)-3-hydroxyacyl-CoA <=> Very-long-chain 3-oxoacyl-CoA. Very-long-chain (3R)-3-hydroxyacyl-CoA + NADP+ <=> Very-long-chain 3-oxoacyl-CoA + NADPH + H+ (R10826, EC 1.1.1.330). Catalysed by 17beta-estradiol 17-dehydrogenase / very-long-chain 3-oxoacyl-CoA reductase: ACHE_40904S.
* Very-long-chain (3R)-3-hydroxyacyl-CoA <=> Very-long-chain trans-2,3-dehydroacyl-CoA. Very-long-chain (3R)-3-hydroxyacyl-CoA <=> Very-long-chain trans-2,3-dehydroacyl-CoA + H2O (R10827, EC 4.2.1.134). Catalysed by very-long-chain (3R)-3-hydroxyacyl-CoA dehydratase: ACHE_10748A, ACHE_20933S.
* L-Allothreonine <=> L-2-Amino-3-oxobutanoic acid. L-Allothreonine + NADP+ <=> L-2-Amino-3-oxobutanoic acid + NADPH + H+ (R10851, EC 1.1.1.381). Catalysed by 3-hydroxy acid dehydrogenase / malonic semialdehyde reductase: ACHE_41112A.
* 1-Phosphatidyl-1D-myo-inositol 3,5-bisphosphate <=> 1-Phosphatidyl-1D-myo-inositol 5-phosphate. 1-Phosphatidyl-1D-myo-inositol 3,5-bisphosphate + H2O <=> 1-Phosphatidyl-1D-myo-inositol 5-phosphate + Orthophosphate (R10928, EC 3.1.3.95). Catalysed by myotubularin-related protein 6/7/8: ACHE_11000S.
* (S)-2-Aminobutanoate <=> 2-Oxobutanoate. (S)-2-Aminobutanoate + 2-Oxoglutarate <=> 2-Oxobutanoate + L-Glutamate (R10991, EC 2.6.1.42). Catalysed by branched-chain amino acid aminotransferase: BAT2, ACHE_40126S, ACHE_50061A.
* (S)-2-Aminobutanoate <=> gamma-L-Glutamyl-L-2-aminobutyrate. ATP + L-Glutamate + (S)-2-Aminobutanoate <=> ADP + Orthophosphate + gamma-L-Glutamyl-L-2-aminobutyrate (R10993, EC 6.3.2.2). Catalysed by glutamate---cysteine ligase catalytic subunit: GCS1_1; glutamate---cysteine ligase regulatory subunit: ACHE_20069S.
* gamma-L-Glutamyl-L-2-aminobutyrate <=> Ophthalmate. ATP + gamma-L-Glutamyl-L-2-aminobutyrate + Glycine <=> ADP + Orthophosphate + Ophthalmate (R10994, EC 6.3.2.3). Catalysed by glutathione synthase: ACHE_20531S.
* L-Rhamnose <=> L-Rhamnono-1,4-lactone. L-Rhamnose + NAD+ <=> L-Rhamnono-1,4-lactone + NADH + H+ (R10995, EC 1.1.1.378). Catalysed by L-rhamnose 1-dehydrogenase: ACHE_31306A, DHG2.
* (R)-Lipoate <=> Enzyme N6-(lipoyl)lysine. ATP + (R)-Lipoate + [Lipoyl-carrier protein]-L-lysine <=> Protein N6-(lipoyl)lysine + AMP + Diphosphate (R11143, EC 6.3.1.20). Catalysed by lipoate---protein ligase: AIM22.
* Isomaltose <=> D-Glucose. Isomaltose + H2O <=> alpha-D-Glucose + D-Glucose (R01718, EC 3.2.1.10). Catalysed by oligo-1,6-glucosidase: ACHE_60557S.
* 1-Phosphatidyl-1D-myo-inositol 3,5-bisphosphate <=> 1-Phosphatidyl-1D-myo-inositol 3-phosphate. 1-Phosphatidyl-1D-myo-inositol 3,5-bisphosphate + H2O <=> 1-Phosphatidyl-1D-myo-inositol 3-phosphate + Orthophosphate (R12124, EC 3.1.3.-). Catalysed by phosphatidylinositol 3,5-bisphosphate 5-phosphatase: FIG4 (ACHE_60326A).
* Polyprenol <=> Dolichol. Dolichol + NADP+ <=> Polyprenol + NADPH + H+ (R12299, EC 1.3.1.94). Catalysed by 3-oxo-5-alpha-steroid 4-dehydrogenase 3 / polyprenol reductase: ACHE_11499S.
* Dolichal <=> ditrans,polycis-Polyprenal. Dolichal + NADP+ <=> ditrans,polycis-Polyprenal + NADPH + H+ (R13444, EC 1.3.1.94). Catalysed by 3-oxo-5-alpha-steroid 4-dehydrogenase 3 / polyprenol reductase: ACHE_11499S.
* (R)-Lipoate <=> Lipoylprotein. ATP + (R)-Lipoate + Glycine cleavage system H <=> Lipoylprotein + AMP + Diphosphate (R12433, EC 6.3.1.20). Catalysed by lipoate---protein ligase: AIM22.
* Dihydrolipoate <=> Dihydrolipoyl-AMP. ATP + Dihydrolipoate <=> Dihydrolipoyl-AMP + Diphosphate (R12434). Catalysed by lipoate---protein ligase: AIM22.
* C22972 <=> C22966 + Hexadecanoic acid. C22972 + H2O <=> C22966 + Hexadecanoic acid (R12687, EC 3.-.-.-). Catalysed by GPI inositol-deacylase: BST1.
* Daidzin <=> Daidzein. Daidzin + H2O <=> Daidzein + beta-D-Glucose (R13051, EC 3.2.1.21). Catalysed by beta-glucosidase: ACHE_11466S, ACHE_20342S, ACHE_30010A, ACHE_30407A, ACHE_40332S, ACHE_41017A, ACHE_50074A, ACHE_60666S, ACHE_61024A, ACHE_80671S.
* beta-D-Fructose 2,6-bisphosphate <=> D-Fructose 6-phosphate. ATP + D-Fructose 6-phosphate <=> ADP + beta-D-Fructose 2,6-bisphosphate (R13202, EC 2.7.1.105). Catalysed by 6-phosphofructo-2-kinase: ACHE_11288A.
* Acyl-[acyl-carrier protein] + Malonyl-[acyl-carrier protein] <=> 3-Oxoacyl-[acyl-carrier protein] + CO2 + Acyl-carrier protein (R02768, EC 2.3.1.179). Catalysed by 3-oxoacyl-[acyl-carrier-protein] synthase II: CEM1.

Other genes on the map
* FES1_1 (ACHE_31409A): hsp70 nucleotide exchange factor fes1 [K00411; EC 7.1.1.8]
* FES1_2 (ACHE_41061A): hsp70 nucleotide exchange factor fes1 [K00411; EC 7.1.1.8]
* CYT1 (ACHE_11870A): ubiquinol-cytochrome c reductase cytochrome c1 subunit [K00413]
* QCR2 (ACHE_60767A): ubiquinol-cytochrome c reductase core subunit 1 [K00415]
* QCR7 (ACHE_20577S): ubiquinol-cytochrome c reductase subunit 7 [K00417]
* ACHE_30464A: uncharacterized protein [K00418]
* OLE1_1 (ACHE_51031S): stearoyl-CoA 9-desaturase [K00507; EC 1.14.19.1]
* OLE1_2 (ACHE_60995S): stearoyl-CoA 9-desaturase [K00507; EC 1.14.19.1]
* PMA1 (ACHE_11813A): plasma membrane H+-ATPase [K01535; EC 7.1.2.1]
* ACHE_60875S: uncharacterized protein [K01535; EC 7.1.2.1]
* ACHE_70300A: uncharacterized protein [K01535; EC 7.1.2.1]
* ACHE_60672S: uncharacterized protein [K01549]
* ATP4 (ACHE_31225S): F-type H+-transporting ATPase subunit b [K02127]
* ATP9 (ACHE_40302A): F-type H+-transporting ATPase subunit c [K02128]
* ATP1 (ACHE_31214S): F-type H+-transporting ATPase subunit alpha [K02132]
* ATP2 (ACHE_41054A): atp2, beta subunit of the F1 sector of mitochondrial F1F0 ATP synthase [K02133; EC 7.1.2.2]
* ATP16 (ACHE_11751S): F-type H+-transporting ATPase subunit delta [K02134]
* ATP3 (ACHE_11723A): F-type H+-transporting ATPase subunit gamma [K02136]
* ATP5 (ACHE_40857A): F-type H+-transporting ATPase subunit O [K02137]
* ATP7 (ACHE_50106S): F-type H+-transporting ATPase subunit d [K02138]
* VMA13 (ACHE_30133S): V-type H+-transporting ATPase subunit H [K02144]
* VMA1 (ACHE_51016S): H(+)-transporting V1 sector ATPase subunit A [K02145; EC 7.1.2.2]
* VMA6 (ACHE_20182A): V-type H+-transporting ATPase subunit d [K02146]
* VMA2 (ACHE_40776A): vacuolar ATP synthase subunit B [K02147]
* VMA5 (ACHE_30119A): V-type H+-transporting ATPase subunit C [K02148]
* VMA8 (ACHE_41224A): V-type H+-transporting ATPase subunit D [K02149]
* VMA4 (ACHE_21427S): V-type H+-transporting ATPase subunit E [K02150]
* VMA7 (ACHE_40651S): V-type H+-transporting ATPase subunit F [K02151]
* VMA9 (ACHE_40664S): V-type H+-transporting ATPase subunit e [K02153]
* VPH1 (ACHE_10184A): H(+)-transporting V0 sector ATPase subunit A [K02154]
* VMA3 (ACHE_20289A): V-type H+-transporting ATPase 16kDa proteolipid subunit [K02155]
* VMA11 (ACHE_50549S): V-type H+-transporting ATPase 16kDa proteolipid subunit [K02155]
* COX11 (ACHE_40867S): cytochrome c oxidase assembly protein subunit 11 [K02258]
* COX5A (ACHE_41055A): cytochrome c oxidase subunit 4 [K02263]
* COX6 (ACHE_50975S): cytochrome c oxidase subunit 5a [K02264]
* COX4 (ACHE_20767S): cytochrome c oxidase subunit 5b [K02265]
* COX13 (ACHE_70467A): cytochrome c oxidase subunit 6a [K02266]
* COX12 (ACHE_40809A): cytochrome c oxidase subunit 6b [K02267]
* COX15_1 (ACHE_20616A): cytochrome c oxidase subunit 7c [K02272]
* ACHE_60712A: uncharacterized protein [K02564; EC 3.5.99.6]
* VMA16 (ACHE_51238A): V-type H+-transporting ATPase 21kDa proteolipid subunit [K03661]
* NDE1_1 (ACHE_30293S): NADH:ubiquinone oxidoreductase [K03885; EC 1.6.5.9]
* ACHE_30402S: uncharacterized protein [K03885; EC 1.6.5.9]
* ACHE_80337S: uncharacterized protein [K03885; EC 1.6.5.9]
* ACHE_51045A: uncharacterized protein [K03939]
* ACHE_40573S: uncharacterized protein [K03949]
* ACHE_30356A: uncharacterized protein [K03952]
* NUO40 (ACHE_10512S): NADH dehydrogenase (ubiquinone) 1 alpha subcomplex subunit 9 [K03953]
* GAA1 (ACHE_10509S): GPI-anchor transamidase subunit GAA1 [K05289]
* GPI8 (ACHE_30702S): GPI-anchor transamidase subunit K [K05290]
* GPI17 (ACHE_11346S): GPI-anchor transamidase subunit S [K05291]
* GPI16 (ACHE_80695S): GPI-anchor transamidase subunit T [K05292]
* MNN9 (ACHE_40559A): Golgi mannosyltransferase complex subunit [K05529; EC 2.4.1.232]
* MNN10 (ACHE_31339A): mannan polymerase II complex MNN10 subunit [K05531; EC 2.4.1.-]
* ANP1 (ACHE_60410S): mannan polymerase II complex ANP1 subunit [K05533; EC 2.4.1.-]
* ACHE_41334S: uncharacterized protein [K05535; EC 2.4.1.-]
* CYC1 (ACHE_40786S): cytochrome c [K08738]
* FAH12 (ACHE_30343S): oleate hydroxylase Fah12 [K10256; EC 1.14.19.6, 1.14.19.22]
* FBP26 (ACHE_60983S): fructose-2,6-bisphosphatase [K19029; EC 2.7.1.105, 3.1.3.46]
* ACHE_50253A: uncharacterized protein [K19030; EC 2.7.1.105, 3.1.3.46]
* GUP1 (ACHE_80388A): membrane-bound O-acyltransferase GUP1_2 [K25162]

Modules complete in this genome
* Valine/isoleucine biosynthesis, pyruvate => valine / 2-oxobutanoate => isoleucine (M00019)
* Serine biosynthesis, glycerate-3P => serine (M00020)
* Shikimate pathway, phosphoenolpyruvate + erythrose-4P => chorismate (M00022)
* Tryptophan biosynthesis, chorismate => tryptophan (M00023)
* Phenylalanine biosynthesis, chorismate => phenylpyruvate => phenylalanine (M00024)
* Tyrosine biosynthesis, chorismate => HPP => tyrosine (M00025)
* GABA (gamma-Aminobutyrate) shunt (M00027)
* C10-C20 isoprenoid biosynthesis, non-plant eukaryotes (M00367)
* Histidine biosynthesis, PRPP => histidine (M00026)
* Ornithine biosynthesis, glutamate => ornithine (M00028)
* Lysine biosynthesis, AAA pathway, 2-oxoglutarate => 2-aminoadipate => lysine (M00030)
* Methionine degradation (M00035)
* De novo purine biosynthesis, PRPP + glutamine => IMP (M00048)
* Adenine ribonucleotide biosynthesis, IMP => ADP,ATP (M00049)
* Guanine ribonucleotide biosynthesis, IMP => GDP,GTP (M00050)
* De novo pyrimidine biosynthesis, glutamine (+ PRPP) => UMP (M00051)
* Pyrimidine ribonucleotide biosynthesis, UMP => UDP/UTP,CDP/CTP (M00052)
* Polyamine biosynthesis, arginine => ornithine => putrescine (M00134)
* Formaldehyde assimilation, xylulose monophosphate pathway (M00344)
* Deoxyribonucleotide biosynthesis, ADP/GDP/CDP/UDP => dATP/dGTP/dCTP/dUTP (M00053)
* Leucine degradation, leucine => acetoacetate + acetyl-CoA (M00036)
* beta-Oxidation, acyl-CoA synthesis (M00086)
* C1-unit interconversion, eukaryotes (M00141)
* Cysteine biosynthesis, homocysteine + serine => cysteine (M00338)
* Tyrosine degradation, tyrosine => homogentisate (M00044)
* NADH dehydrogenase (ubiquinone) Fe-S protein/flavoprotein complex, mitochondria (M00143)
* Citrate cycle, first carbon oxidation, oxaloacetate => 2-oxoglutarate (M00010)
* Citrate cycle, second carbon oxidation, 2-oxoglutarate => oxaloacetate (M00011)
* Glyoxylate cycle (M00012)
* Glycolysis, core module involving three-carbon compounds (M00002)
* Gluconeogenesis, oxaloacetate => fructose-6P (M00003)
* Pentose phosphate pathway (Pentose phosphate cycle) (M00004)
* PRPP biosynthesis, ribose-5P => PRPP (M00005)
* Lysine biosynthesis, 2-oxoglutarate => 2-oxoadipate (M00433)
* Pentose phosphate pathway, oxidative phase, glucose-6P => ribulose-5P (M00006)
* Glycolysis (Embden-Meyerhof pathway), glucose => pyruvate (M00001)
* Glutathione biosynthesis, glutamate => glutathione (M00118)
* Fatty acid elongation in endoplasmic reticulum (M00415)
* Pentose phosphate pathway, non-oxidative phase, fructose-6P => ribose-5P (M00007)
* Ergocalciferol biosynthesis, FPP => ergosterol/ergocalciferol (M00102)
* Malonate semialdehyde pathway, propanoyl-CoA => acetyl-CoA (M00013)
* Proline biosynthesis, glutamate => proline (M00015)
* Methionine biosynthesis, aspartate => homoserine => methionine (M00017)
* Threonine biosynthesis, aspartate => homoserine => threonine (M00018)
* Biotin biosynthesis, pimeloyl-ACP/CoA => biotin (M00123)
* C5 isoprenoid biosynthesis, mevalonate pathway (M00095)
* Sphingosine biosynthesis (M00099)
* Sphingosine degradation (M00100)
* UDP-Glc biosynthesis, Glc => UDP-Glc (M00549)
* Glycine cleavage system (M00621)
* Galacturonate degradation, fungi, galacturonate => glycerol (M00630)
* Galactose degradation, Leloir pathway, galactose => alpha-D-glucose-1P (M00632)
* Assimilatory nitrate reduction, nitrate => ammonia (M00531)
* UDP-Gal biosynthesis, Gal => UDP-Gal (M00554)
* N-glycosylation by oligosaccharyltransferase (M00072)
* N-glycan precursor trimming (M00073)
* Isoleucine biosynthesis, threonine => 2-oxobutanoate => isoleucine (M00570)
* Leucine biosynthesis, 2-oxoisovalerate => 2-oxoisocaproate (M00432)
* Fatty acid biosynthesis, initiation (M00082)
* Fatty acid biosynthesis, elongation (M00083)
* Pyruvate oxidation, pyruvate => acetyl-CoA (M00307)
* beta-Oxidation (M00087)
* Triacylglycerol biosynthesis (M00089)
* Phosphatidylcholine (PC) biosynthesis, PE => PC (M00091)
* Phosphatidylethanolamine (PE) biosynthesis, ethanolamine => PE (M00092)
* Phosphatidylethanolamine (PE) biosynthesis, PA => PS => PE (M00093)
* Ceramide biosynthesis (M00094)
* Heme biosynthesis, animals and fungi, glycine => heme (M00868)
* Arginine biosynthesis, ornithine => arginine (M00844)
* Lipoic acid biosynthesis, eukaryotes, octanoyl-ACP => dihydrolipoyl-H (M00882)
* UDP-GlcNAc biosynthesis, eukaryotes, Fru-6P => UDP-GlcNAc (M00892)
* Adenine ribonucleotide degradation, AMP => Urate (M00958)
* Pyridoxal phosphate biosynthesis, R5P + glyceraldehyde-3P + glutamine => pyridoxal-P (M00916)
* Thiamine biosynthesis, pyridoxal-5P => TMP/thiamine/TPP (M00898)
* GDP-L-Fuc biosynthesis, GDP-Man => GDP-L-Fuc (M01016)
* Ergothioneine biosynthesis, fungi, histidine => ergothioneine (M01061)
* Ferricrocin biosynthesis, ornithine => ferricrocin (M01070)
* UDP-Galf biosynthesis, UDP-Glc => UDP-Galf (M01004)
* GDP-Man biosynthesis, Man => GDP-Man (M01015)
* GDP-Man biosynthesis, Fru-6P => GDP-Man (M01000)

Related pathways
* Glycolysis / Gluconeogenesis; Citrate cycle (TCA cycle); Pentose phosphate pathway; Pentose and glucuronate interconversions; Fructose and mannose metabolism; Galactose metabolism; Ascorbate and aldarate metabolism; Fatty acid biosynthesis; Fatty acid elongation; Fatty acid degradation; Steroid biosynthesis; Ubiquinone and other terpenoid-quinone biosynthesis; Oxidative phosphorylation; Arginine biosynthesis; Purine metabolism; Caffeine metabolism; Pyrimidine metabolism; Alanine, aspartate and glutamate metabolism; Aflatoxin biosynthesis; Glycine, serine and threonine metabolism; Monobactam biosynthesis; Cysteine and methionine metabolism; Valine, leucine and isoleucine degradation; Valine, leucine and isoleucine biosynthesis; Lysine biosynthesis; Lysine degradation; Arginine and proline metabolism; Carbapenem biosynthesis; Histidine metabolism; Tyrosine metabolism; Phenylalanine metabolism; Tryptophan metabolism; Phenylalanine, tyrosine and tryptophan biosynthesis; beta-Alanine metabolism; Taurine and hypotaurine metabolism; Phosphonate and phosphinate metabolism; Selenocompound metabolism; Cyanoamino acid metabolism; D-Amino acid metabolism; Glutathione metabolism; Starch and sucrose metabolism; N-Glycan biosynthesis; Other glycan degradation; Various types of N-glycan biosynthesis; Other types of O-glycan biosynthesis; Mannose type O-glycan biosynthesis; Amino sugar and nucleotide sugar metabolism; Glycosaminoglycan degradation; Glycerolipid metabolism; Inositol phosphate metabolism; Glycosylphosphatidylinositol (GPI)-anchor biosynthesis; Glycerophospholipid metabolism; Ether lipid metabolism; Arachidonic acid metabolism; Linoleic acid metabolism; alpha-Linolenic acid metabolism; Sphingolipid metabolism; Glycosphingolipid biosynthesis - globo and isoglobo series; Pyruvate metabolism; Glyoxylate and dicarboxylate metabolism; Propanoate metabolism; Butanoate metabolism; C5-Branched dibasic acid metabolism; One carbon pool by folate; Methane metabolism; Carbon fixation by Calvin cycle; Thiamine metabolism; Riboflavin metabolism; Vitamin B6 metabolism; Nicotinate and nicotinamide metabolism; Pantothenate and CoA biosynthesis; Biotin metabolism; Lipoic acid metabolism; Folate biosynthesis; Atrazine degradation; Porphyrin metabolism; Terpenoid backbone biosynthesis; Indole alkaloid biosynthesis; Sesquiterpenoid and triterpenoid biosynthesis; Nitrogen metabolism; Sulfur metabolism; Biosynthesis of various plant secondary metabolites; Biosynthesis of unsaturated fatty acids
